Porphyrin metabolism - Chlamydia trachomatis E/SotonE4
KEGG pathway ctre00860
Organism: Chlamydia trachomatis E/SotonE4 (Prokaryotes > Bacteria > Chlamydiota > Chlamydia)
Projected from a reference pathway through KEGG orthologs, so not all of it need apply to this organism.
Class: Metabolism > Metabolism of cofactors and vitamins

[Heme biosynthesis, plants and bacteria, glutamate => heme (module M00121, complete in this genome)]
1) L-Glutamate => L-Glutamyl-tRNA(Glu). tRNA(Glu) + L-Glutamate + ATP <=> L-Glutamyl-tRNA(Glu) + Diphosphate + AMP (R05578, EC 6.1.1.17). Catalysed by glutamyl-tRNA synthetase: SOTONE4_00470.
2) L-Glutamyl-tRNA(Glu) => (S)-4-Amino-5-oxopentanoate. L-Glutamyl-tRNA(Glu) + NADPH + H+ <=> (S)-4-Amino-5-oxopentanoate + tRNA(Glu) + NADP+ (R04109, EC 1.2.1.70). Catalysed by glutamyl-tRNA reductase: SOTONE4_00701.
3) (S)-4-Amino-5-oxopentanoate => 5-Aminolevulinate. 5-Aminolevulinate <=> (S)-4-Amino-5-oxopentanoate (R02272, EC 5.4.3.8). Catalysed by glutamate-1-semialdehyde 2,1-aminomutase: SOTONE4_00216.
4) 5-Aminolevulinate => Porphobilinogen. 2 5-Aminolevulinate <=> Porphobilinogen + 2 H2O (R00036, EC 4.2.1.24). Catalysed by porphobilinogen synthase: SOTONE4_00669.
5) Porphobilinogen => Hydroxymethylbilane. 4 Porphobilinogen + H2O <=> Hydroxymethylbilane + 4 Ammonia (R00084, EC 2.5.1.61). Catalysed by hydroxymethylbilane synthase: SOTONE4_00307.
6) Hydroxymethylbilane => Uroporphyrinogen III. Hydroxymethylbilane <=> Uroporphyrinogen III + H2O (R03165, EC 4.2.1.75). Catalysed by uroporphyrinogen-III synthase: SOTONE4_00457.
7) Uroporphyrinogen III => Coproporphyrinogen III. Uroporphyrinogen III <=> Coproporphyrinogen III + 4 CO2 (R03197, EC 4.1.1.37). Catalysed by uroporphyrinogen decarboxylase: SOTONE4_00795.
8) Coproporphyrinogen III => Protoporphyrinogen IX. Coproporphyrinogen III + 2 S-Adenosyl-L-methionine <=> Protoporphyrinogen IX + 2 CO2 + 2 L-Methionine + 2 5'-Deoxyadenosine (R06895, EC 1.3.98.3). Catalysed by oxygen-independent coproporphyrinogen III oxidase: SOTONE4_00794.
9) Protoporphyrinogen IX => Protoporphyrin. Protoporphyrinogen IX + 3 Oxygen <=> Protoporphyrin + 3 Hydrogen peroxide (R03222, EC 1.3.3.4). Catalysed by protoporphyrinogen/coproporphyrinogen III oxidase: SOTONE4_00793.
10) Protoporphyrin => Heme. Protoporphyrin + Fe2+ <=> Heme + 2 H+ (R00310, EC 4.98.1.1). Catalysed by protoporphyrin/coproporphyrin ferrochelatase: SOTONE4_00514.

[Heme biosynthesis, bacteria, glutamyl-tRNA => coproporphyrin III => heme (module M00926, partly present)]
1) L-Glutamyl-tRNA(Glu) => (S)-4-Amino-5-oxopentanoate. Reaction R04109 (SOTONE4_00701), as in step 2 of module M00121.
2) (S)-4-Amino-5-oxopentanoate => 5-Aminolevulinate. Reaction R02272 (SOTONE4_00216), as in step 3 of module M00121.
3) 5-Aminolevulinate => Porphobilinogen. Reaction R00036 (SOTONE4_00669), as in step 4 of module M00121.
4) Porphobilinogen => Hydroxymethylbilane. Reaction R00084 (SOTONE4_00307), as in step 5 of module M00121.
5) Hydroxymethylbilane => Uroporphyrinogen III. Reaction R03165 (SOTONE4_00457), as in step 6 of module M00121.
6) Uroporphyrinogen III => Coproporphyrinogen III. Reaction R03197 (SOTONE4_00795), as in step 7 of module M00121.
7) Coproporphyrinogen III => Coproporphyrin III. Coproporphyrinogen III + 3 Oxygen <=> Coproporphyrin III + 3 Hydrogen peroxide (R04178, EC 1.3.3.15). Catalysed by protoporphyrinogen/coproporphyrinogen III oxidase: SOTONE4_00793.
8) Coproporphyrin III => Fe-coproporphyrin III. Fe-coproporphyrin III + 2 H+ <=> Coproporphyrin III + Fe2+ (R11329, EC 4.99.1.9). Catalysed by protoporphyrin/coproporphyrin ferrochelatase: SOTONE4_00514.
9) Fe-coproporphyrin III => Heme. Reaction R11522. No gene is listed for this step.

[Further reactions]
Uroporphyrinogen I => Coproporphyrinogen I. Uroporphyrinogen I <=> Coproporphyrinogen I + 4 CO2 (R04972, EC 4.1.1.37). Catalysed by uroporphyrinogen decarboxylase: SOTONE4_00795.

[Modules complete in this genome]
Heme biosynthesis, plants and bacteria, glutamate => heme (M00121)
